Organism: Drosophila melanogaster
Category: Metabolic

Reactions and transport:
1. NADH + Dihydroxyacetone phosphate + Hydrogen Ion => NAD + Glycerol 3-phosphate; catalyst: Glycerol-3-phosphate dehydrogenase [NAD(+)], cytoplasmic (Gpdh)
2. Tetradecanoyl-CoA + Glycerol 3-phosphate => Coenzyme A + LPA(14:0/0:0); catalyst: BcDNA.GH07066 (mino)
3. Transport: LPA(14:0/0:0) [Mitochondrial Outer Membrane] => LPA(14:0/0:0) [Endoplasmic Reticulum Membrane]
4. LPA(14:0/0:0) + Myristoleoyl-CoA => Coenzyme A + PA(14:0/14:1(9Z)); catalyst: 1-acyl-sn-glycerol-3-phosphate acyltransferase (Agpat1)
5. PA(14:0/14:1(9Z)) + Water => DG(14:0/14:1(9Z)/0:0) + Phosphate; catalyst: Phosphatidate phosphatase (wun)
6. Eicosanoyl-CoA + DG(14:0/14:1(9Z)/0:0) => Coenzyme A + TG(14:0/14:1(9Z)/20:0); catalyst: O-acyltransferase (CG8112)

Linked pathways:
Glycolysis via Dihydroxyacetone phosphate

Proteins:
Putative phosphatidate phosphatase (wun, Q9V576); BcDNA.GH07066 (mino, Q9Y137); O-acyltransferase (CG8112, Q8MYW9); 1-acyl-sn-glycerol-3-phosphate acyltransferase (Agpat1, Q9VYJ4); Glycerol-3-phosphate dehydrogenase [NAD(+)], cytoplasmic (Gpdh, Q9VML0)

Metabolites:
Coenzyme A; DG(14:0/14:1(9Z)/0:0); Dihydroxyacetone phosphate; Eicosanoyl-CoA; Glycerol 3-phosphate; Hydrogen Ion; LPA(14:0/0:0); Myristoleoyl-CoA; NAD; NADH; PA(14:0/14:1(9Z)); Phosphate; TG(14:0/14:1(9Z)/20:0); Tetradecanoyl-CoA; Water

Description:
A triglyceride (TG, triacylglycerol, TAG, or triacylglyceride) is an ester derived from glycerol and three fatty acids. Triglycerides are the main constituents of body fat in humans and other animals, as well as vegetable fat (Wikipedia). De novo biosynthesis of triglycerides is also known as the phosphatidic acid pathway. All membrane-localized enzymes are coloured dark green in the image. First, dihydroxyacetone phosphate (or glycerone phosphate) from glycolysis is used by the cytoplasmic enzyme glycerol-3-phosphate dehydrogenase [NAD(+)] to synthesize sn-glycerol 3-phosphate. Second, the mitochondrial outer membrane enzyme glycerol-3-phosphate acyltransferase esterifies an acyl-group to the sn-1 position of sn-glycerol 3-phosphate to form 1-acyl-sn-glycerol 3-phosphate (lysophosphatidic acid or LPA). The next three steps are localized to the endoplasmic reticulum membrane. The enzyme 1-acyl-sn-glycerol-3-phosphate acyltransferase converts LPA into phosphatidic acid (1,2-diacyl-sn-glycerol 3-phosphate) by esterifying an acyl-group to the sn-2 position of the glycerol backbone. Next, phosphatidate phosphatase catalyzes the conversion of phosphatidic acid into diacylglycerol. Last, the enzyme diacylglycerol O-acyltransferase synthesizes triacylglycerol from diacylglycerol and a fatty acyl-CoA.

References:
PMID 8944226, PMID 21676256

Pathway: De Novo Triacylglycerol Biosynthesis TG(14:0/14:1(9Z)/20:0) (SMP0095729, PW096752)